One subsystem of blankName (QuantitativeBiology/ai-hackathon-humangem), a genome-scale metabolic model of Homo sapiens: 16 reactions and 20 genes.

1. spermidine:oxygen oxidoreductase (spermidine-forming), EC 1.5.3.17
   H2O + O2 + spermine -> 3-amino-propanal + H2O2 + spermidine  (cytosol)
   Genes: SMOX
   Rhea 25804; KEGG R09076

2. MAR04079, EC 1.2.1.3
   3-amino-propanal + H2O + NADP+ -> beta-alanine + 2 H+ + NADPH  (cytosol)
   Genes: ALDH3A2 or ALDH2 or ALDH1B1 or ALDH9A1 or ALDH7A1

3. L-histidine:beta-alanine ligase (ADP-forming), EC 6.3.2.11
   ATP + beta-alanine + histidine -> AMP + carnosine + H+ + PPi  (cytosol)
   Genes: CARNS1
   Evidence: PMID 448355, 487087
   Rhea 19297; KEGG R01164; MetaNetX MNXR105319, MNXR106848

4. Nalpha-(beta-alanyl)-L-histidine hydrolase, EC 3.4.13.3, 3.4.13.20
   carnosine + H2O -> beta-alanine + histidine  (cytosol)
   Genes: CNDP2 or CNDP1
   Evidence: PMID 2334521, 4026801
   Rhea 59360; KEGG R01166; MetaNetX MNXR100638, MNXR106849

5. MAR07993, EC 1.2.1.3
   3-amino-propanal + H2O + NAD+ -> beta-alanine + 2 H+ + NADH  (cytosol)
   Genes: ALDH3A2 or ALDH2 or ALDH1B1 or ALDH9A1 or ALDH7A1
   MetaNetX MNXR95891

6. spermidine:(acceptor) oxidoreductase
   H2O + O2 + spermidine -> 1,3-diaminopropane + 4-aminobutanal + H2O2  (cytosol)
   Rhea 25820; KEGG R01914; MetaNetX MNXR104481

7. MAR07992, EC 1.4.3.6, 1.4.3.21, 1.4.3.22
   1,3-diaminopropane + H2O + O2 -> 3-amino-propanal + H+ + H2O2 + NH3  (cytosol)
   Genes: AOC1 or AOC3 or AOC2
   Evidence: PMID 15035803, 8920635, 9653080
   MetaNetX MNXR94687

8. 4-aminobutanal:NAD+ 1-oxidoreductase, EC 1.2.1.19
   4-aminobutanal + H2O + NAD+ -> 4-aminobutyrate + 2 H+ + NADH  (cytosol)
   Genes: ALDH9A1
   Rhea 19105; KEGG R02549; MetaNetX MNXR95191

9. L-aspartate 1-carboxy-lyase (beta-alanine-forming), EC 4.1.1.11, 4.1.1.15
   aspartate + H+ -> beta-alanine + CO2  (cytosol)
   Genes: GAD1 or GAD2
   Evidence: PMID 10411630, 12887686, 1516767, 2878977, 6387051, 6707648
   Rhea 19497; KEGG R00489; MetaNetX MNXR96077

10. beta-alanine:2-oxoglutarate aminotransferase, EC 2.6.1.55, 2.6.1.19
   3-oxopropanoate + glutamate <-> AKG + beta-alanine  (mitochondria)
   Genes: ABAT
   Evidence: PMID 10447691, 23842, 3113494, 3132542, 4154214, 4719123, 7851425
   Rhea 30699; KEGG R00908; MetaNetX MNXR95862

11. 3-ureidopropanoate amidohydrolase, EC 3.5.1.6
   3-ureidopropionate + H+ + H2O -> beta-alanine + CO2 + NH3  (cytosol)
   Genes: UPB1
   Evidence: PMID 10542323, 15638804, 3678231
   Rhea 11184; KEGG R00905; MetaNetX MNXR96347

12. 4-aminobutanal:NAD+ 1-oxidoreductase, EC 1.2.1.3, 1.2.1.19
   4-aminobutanal + H2O + NAD+ -> 4-aminobutyrate + 2 H+ + NADH  (mitochondria)
   Genes: ALDH3A2 or ALDH2 or ALDH1B1 or ALDH9A1 or ALDH7A1
   Evidence: PMID 2925663, 8155713, 8269919, 8786138, 9417993
   Rhea 19105; KEGG R02549; MetaNetX MNXR95191

13. 3-Hydroxypropionyl-CoA hydro-lyase, EC 4.2.1.17
   acrylyl-CoA + H2O <-> 3-hydroxypropionyl-CoA  (mitochondria)
   Genes: ECHS1
   Evidence: PMID 10671535
   Rhea 26518; KEGG R03045; MetaNetX MNXR100691

14. 3-Hydroxyisobutyryl-Coenzyme A Hydrolase, EC 3.1.2.4
   H2O + 3-hydroxypropionyl-CoA -> CoA + H+ + hydracrylate  (cytosol)
   Genes: HIBCH
   Evidence: PMID 8824301
   MetaNetX MNXR94900

15. Beta-Aminopropion Aldehyde:NAD+ Oxidoreductase, Mitochondrial, EC 1.5.1.12
   H2O + NAD+ + 3-amino-propanal -> beta-alanine + 2 H+ + NADH  (mitochondria)
   Genes: ALDH2 or ALDH1B1 or ALDH4A1
   MetaNetX MNXR95891

16. Propenoyl Coenzyme A Hydrolase, Peroxisomal, EC 4.2.1.17
   H2O + acrylyl-CoA -> 3-hydroxypropionyl-CoA  (peroxisome)
   Genes: EHHADH
   Evidence: PMID 8188243
   MetaNetX MNXR100691

Genes: SMOX, ALDH3A2, ALDH2, ALDH1B1, ALDH9A1, ALDH7A1, GAD1, GAD2, ABAT, UPB1, CARNS1, CNDP2, CNDP1, ECHS1, AOC1, AOC3, AOC2, HIBCH, ALDH4A1, EHHADH

Subsystem: Beta-alanine metabolism